AGORA2 Enterococcus faecalis B4672: Plant polysaccharide degradation
Organism: Enterococcus faecalis B4672
3 reactions.

1. Beta-2-1 fructan degradation, extracellular (KESTOASEe), EC 3.2.1.65
   2 H2O + Kestose (2 fru, 1 glc inulin-type fructo-oligosaccharide) -> 2 D-Fructose + D-glucose  (extracellular space)

2. Beta-2-1 fructan degradation, extracellular (KESTOPTASEe), EC 3.2.1.65
   4 H2O + Kestopentaose (4 fru, 1 glc inulin-type fructo-oligosaccharide) -> 4 D-Fructose + D-glucose  (extracellular space)

3. Beta-2-1 fructan degradation, extracellular (KESTOTTRASEe), EC 3.2.1.65
   3 H2O + Kestotetraose (3 fru, 1 glc inulin-type fructo-oligosaccharide) -> 3 D-Fructose + D-glucose  (extracellular space)